One subsystem of blankName (emilpaulitz/PCM), a genome-scale metabolic model of Synechocystis sp. PCC 6803: 9 reactions and 8 genes.

1. L-aspartate oxidase, EC 1.4.3.16
   L-Aspartate + Oxygen => Hydrogen peroxide + H+ + Iminoaspartate  (cytosol)
   Genes: sll0631

2. quinolinate synthase, EC 2.5.1.72
   Glycerone phosphate + Iminoaspartate => 2 H2O + Orthophosphate + Quinolinate  (cytosol)
   Genes: sll0622

3. nicotinate-nucleotide diphosphorylase (carboxylating), EC 2.4.2.19
   2 H+ + 5-Phospho-alpha-D-ribose 1-diphosphate + Quinolinate => CO2 + Nicotinate D-ribonucleotide + Diphosphate  (cytosol)
   Genes: slr0936

4. nicotinamide phosphoribosyltransferase, EC 2.4.2.11
   Nicotinate D-ribonucleotide + Diphosphate <=> H+ + Nicotinate + 5-Phospho-alpha-D-ribose 1-diphosphate  (cytosol)
   Genes: slr0788

5. NMN synthetase, EC 2.4.2.12
   H+ + Nicotinamide + 5-Phospho-alpha-D-ribose 1-diphosphate => NMN + Diphosphate  (cytosol)
   Genes: slr0788

6. nicotinamide-nucleotide adenylyltransferase, EC 2.7.7.1
   ATP + H+ + NMN => NAD+ + Diphosphate  (cytosol)
   Genes: slr0787

7. nicotinate-nucleotide adenylyltransferase reversible, EC 2.7.7.18
   ATP + H+ + Nicotinate D-ribonucleotide <=> Deamino-NAD+ + Diphosphate  (cytosol)
   Genes: sll1916 or slr0787

8. NAD nucleosidase, EC 3.2.2.5
   H2O + NAD+ => ADP-ribose + H+ + Nicotinamide  (cytosol)

9. NAD transhydrogenase, EC 1.6.1.2
   NAD+ + NADPH => NADH + NADP+  (cytosol)
   Genes: slr1239 and slr1434

Genes: sll0631, slr1239, slr1434, slr0788, slr0787, sll1916, slr0936, sll0622

Subsystem: Nicotinate and nicotinamide metabolism